SRR9206144.asm1 (Gibbons-Lab/2021_microbiome_course_data): Amino acids and related molecules
Organism: an organism or community that the file does not name
19 reactions and 14 genes.
The model file names no subsystems; reactions are grouped by the subsystem or pathway that their identifiers have in BiGG, VMH, KEGG or MetaCyc, so a group may be only a fragment of its pathway.

reaction | equation | compartment | EC | gene rule | PMID
Tetrahydrodipicolinate acetyltransferase | Acetyl-CoA + H2O + 2,3,4,5-Tetrahydrodipicolinate <=> N Acetyl L 2 amino 6 oxopimelate + CoA | cytosol | 2.3.1.-, 2.3.1.89 | k141_132_46 or k141_67_124 | -
Acetyl L L diaminopimelate aminotransferase | N Acetyl L 2 amino 6 oxopimelate + L-Glutamate => N6 Acetyl LL 2 6 diaminopimelate + 2-Oxoglutarate | cytosol | - | k141_118_31 | -
N6 acetyl LL 2 6 diaminoheptanedioate amidohydrolase | N6 Acetyl LL 2 6 diaminopimelate + H2O <=> LL-2,6-Diaminoheptanedioate + Acetate | cytosol | - | - | -
Histidinol phosphate transaminase | L-Glutamate + 3-(Imidazol-4-yl)-2-oxopropyl phosphate <=> 2-Oxoglutarate + L-Histidinol phosphate | cytosol | 2.6.1.9 | k141_19_14 | -
Dihydroxy acid dehydratase  2 3 dihydroxy 3 methylpentanoate | (R)-2,3-Dihydroxy-3-methylpentanoate => R 2 Oxo 3 methylpentanoate + H2O | cytosol | - | k141_71_13 | -
Isoleucine dehydrogenase | H2O + L-Isoleucine + NAD+ <=> R 2 Oxo 3 methylpentanoate + H+ + NADH + Ammonium | cytosol | 1.4.1.20, 1.4.1.9 | - | -
3 hydroxyisobutyryl CoA hydrolase | H2O + S 3 Hydroxyisobutyryl CoA C25H38N7O18P3S => 3-Hydroxy-2-methylpropanoate + CoA + 2 H+ | cytosol | 3.1.2.4 | - | -
Imidazole glycerol 3 phosphate synthase | L-Glutamine + 5-[(5-phospho-1-deoxyribulos-1-ylamino)methylideneamino]-1-(5-phosphoribosyl)imidazole-4-carboxamide => 5-Amino-1-(5-Phospho-D-ribosyl)imidazole-4-carboxamide + D-erythro-1-(Imidazol-4-yl)glycerol 3-phosphate + L-Glutamate + H+ | cytosol | 2.4.2.-, 4.1.3.- | k141_67_25 or (k141_67_25 and k141_67_27) | -
Imidazoleglycerol phosphate dehydratase | D-erythro-1-(Imidazol-4-yl)glycerol 3-phosphate => H2O + 3-(Imidazol-4-yl)-2-oxopropyl phosphate | cytosol | 4.2.1.19 | k141_19_15 | -
Imidazolonepropionase | 4-Imidazolone-5-propanoate + H2O => N-Formimidoyl-L-glutamate | cytosol | 3.5.2.7 | k141_111_19 | -
L methionine S oxide reductase  trdrd | L Methionine S oxide + Reduced thioredoxin => H2O + L-Methionine + Oxidized thioredoxin | cytosol | 1.8.4.13, 1.8.4.14 | k141_26_42 | -
L methionine R oxide  H2O2 | Hydrogen peroxide + L-Methionine => H2O + L methionine R oxide | cytosol | - | k141_26_42 | -
L methionine R oxide reductase  trdrd | L methionine R oxide + Reduced thioredoxin => H2O + L-Methionine + Oxidized thioredoxin | cytosol | - | k141_26_42 | -
Phosphoribosyl AMP cyclohydrolase | H2O + 1-(5-Phosphoribosyl)-AMP => 1-(5-Phosphoribosyl)-5-[(5-phosphoribosylamino)methylideneamino]imidazole-4-carboxamide | cytosol | 3.5.4.19 | k141_67_24 | -
5 deoxyribos 5 ylhomocysteinase | H2O + S-Ribosyl-L-homocysteine => L-Homocysteine + D-Ribose | cytosol | 4.4.1.21 | - | -
Sulfinoalanine decarboxylase | L-Cysteate + H+ => CO2 + Taurine | cytosol | 4.1.1.15, 4.1.1.29 | - | -
O succinylhomoserine lyase  methanethiol | Methanethiol + O-Succinyl-L-homoserine => H+ + L-Methionine + Succinate | cytosol | 4.2.99.9 | k141_60_19 | -
Tryptophanase  L cysteine | L-Cysteine + H2O => Hydrogen sulfide + Ammonium + Pyruvate | cytosol | 4.4.1.1, 4.4.1.28, 4.4.1.8 | k141_118_51 | -
2 keto 4 methylthiobutyrate transamination | 2-keto-4-methylthiobutyrate + L-Aspartate => L-Methionine + Oxaloacetate | cytosol | - | k141_32_58 | -

Genes: k141_132_46, k141_67_124, k141_118_31, k141_71_13, k141_19_14, k141_67_25, k141_67_27, k141_19_15, k141_111_19, k141_26_42, k141_67_24, k141_60_19, k141_118_51, k141_32_58